Cardiolipin Biosynthesis CL(8:0/14:0/14:0/i-14:0) (SMP0230150)

Organism: Homo sapiens
Category: Metabolite Pathway / Metabolic

Reactions among these elements
1. Dihydroxyacetone phosphate + NADH => Glycerol 3-phosphate + NAD; catalyst: Glycerol-3-phosphate dehydrogenase [NAD(+)], cytoplasmic (GPD1)
2. Octanoyl-CoA + Glycerol 3-phosphate => Coenzyme A + LysoPA(8:0/0:0); catalyst: Glycerol-3-phosphate acyltransferase (GPAM)
3. LysoPA(8:0/0:0) + Tetradecanoyl-CoA  => Coenzyme A + PA(8:0/14:0); catalyst: 1-Acyl-sn-glycerol-3-phosphate acyltransferase epsilon

Proteins
Glycerol-3-phosphate dehydrogenase [NAD(+)], cytoplasmic (GPD1, P21695); 1-Acyl-sn-glycerol-3-phosphate acyltransferase epsilon (AGPAT5, Q9NUQ2); Phosphatidate cytidylyltransferase 2 (CDS2, O95674); CDP-diacylglycerol--glycerol-3-phosphate 3-phosphatidyltransferase, mitochondrial (PGS1, Q32NB8); Phosphatidylglycerophosphatase and protein-tyrosine phosphatase 1 (PTPMT1, Q8WUK0); Cardiolipin synthase (CRLS1, Q9UJA2); Glycerol-3-phosphate acyltransferase

Genes in the diagram
GPAM

Metabolites
Coenzyme A; Cytidine monophosphate; Cytidine triphosphate; Dihydroxyacetone phosphate; Glycerol 3-phosphate; Hydrogen Ion; LysoPA(8:0/0:0); NAD; NADH; Octanoyl-CoA; PA(8:0/14:0); PG(16:0/16:0); Phosphate; Pyrophosphate; Tetradecanoyl-CoA ; Water

Description
Cardiolipin (CL) is an important component of the inner mitochondrial membrane where it constitutes about 20% of the total lipid composition. It is essential for the optimal function of numerous enzymes that are involved in mitochondrial energy metabolism (Wikipedia). Cardiolipin biosynthesis occurs mainly in the mitochondria, but there also exists an alternative synthesis route for CDP-diacylglycerol that takes place in the endoplasmic reticulum. This second route may supplement this pathway. All membrane-localized enzymes are coloured dark green in the image. First, dihydroxyacetone phosphate (or glycerone phosphate) from glycolysis is used by the cytosolic enzyme glycerol-3-phosphate dehydrogenase [NAD(+)] to synthesize sn-glycerol 3-phosphate. Second, the mitochondrial outer membrane enzyme glycerol-3-phosphate acyltransferase esterifies an acyl-group to the sn-1 position of sn-glycerol 3-phosphate to form 1-acyl-sn-glycerol 3-phosphate (lysophosphatidic acid or LPA). Third, the enzyme 1-acyl-sn-glycerol-3-phosphate acyltransferase converts LPA into phosphatidic acid (PA or 1,2-diacyl-sn-glycerol 3-phosphate) by esterifying an acyl-group to the sn-2 position of the glycerol backbone. PA is then transferred to the inner mitochondrial membrane to continue cardiolipin synthesis. Fourth, magnesium-dependent phosphatidate cytidylyltransferase catalyzes the conversion of PA into CDP-diacylglycerol. Fifth, CDP-diacylglycerol--glycerol-3-phosphate 3-phosphatidyltransferase synthesizes phosphatidylglycerophosphate (PGP). Sixth, phosphatidylglycerophosphatase and protein-tyrosine phosphatase dephosphorylates PGP to form phosphatidylglycerol (PG). Last, cardiolipin synthase catalyzes the synthesis of cardiolipin by transferring a phosphatidyl group from a second CDP-diacylglycerol to PG. It requires a divalent metal cation cofactor.

References
PMID 16678169, PMID 21173190, PMID 22409430, PMID 18238778, PMID 16460752, PMID 24549054, PMID 7772607, PMID 14702039, PMID 17974005